Pathway: Nucleotide metabolism - Pseudomonas zeae
KEGG pathway pze01232
Organism: Pseudomonas zeae (Prokaryotes > Bacteria > other Gammaproteobacteria > Pseudomonas)
Derived from the reference map by orthology, which does not show that the pathway is active here.
Class: Pathway map

Deoxyribonucleotide biosynthesis, ADP/GDP/CDP/UDP => dATP/dGTP/dCTP/dUTP (module M00053, complete in this genome)
1. ADP => dADP. dADP + Thioredoxin disulfide + H2O <=> Thioredoxin + ADP (R02017, EC 1.17.4.1). Catalysed by ribonucleoside-diphosphate reductase alpha chain: HU754_022420; ribonucleoside-diphosphate reductase beta chain: HU754_022685.
2. dADP <=> dATP. ATP + dADP <=> ADP + dATP (R01137, EC 2.7.4.6). Catalysed by nucleoside-diphosphate kinase: ndk (HU754_024325).
3. New starting compound: GDP => dGDP. dGDP + Thioredoxin disulfide + H2O <=> GDP + Thioredoxin (R02019, EC 1.17.4.1). Catalysed by ribonucleoside-diphosphate reductase alpha chain: HU754_022420; ribonucleoside-diphosphate reductase beta chain: HU754_022685.
4. dGDP <=> dGTP. ATP + dGDP <=> ADP + dGTP (R01857, EC 2.7.4.6). Catalysed by nucleoside-diphosphate kinase: ndk.
5. New starting compound: CDP => dCDP. dCDP + Thioredoxin disulfide + H2O <=> Thioredoxin + CDP (R02024, EC 1.17.4.1). Catalysed by ribonucleoside-diphosphate reductase alpha chain: HU754_022420; ribonucleoside-diphosphate reductase beta chain: HU754_022685.
6. dCDP <=> dCTP. ATP + dCDP <=> ADP + dCTP (R02326, EC 2.7.4.6). Catalysed by nucleoside-diphosphate kinase: ndk.
7. New starting compound: UDP <=> dUDP. dUDP + Thioredoxin disulfide + H2O <=> Thioredoxin + UDP (R02018, EC 1.17.4.1). Catalysed by ribonucleoside-diphosphate reductase alpha chain: HU754_022420; ribonucleoside-diphosphate reductase beta chain: HU754_022685.
8. dUDP <=> dUTP. ATP + dUDP <=> ADP + dUTP (R02331, EC 2.7.4.6). Catalysed by nucleoside-diphosphate kinase: ndk.

Pyrimidine deoxyribonucleotide biosynthesis, UDP => dTTP (module M00938, complete in this genome)
1. UDP <=> dUDP. Reaction R02018 (HU754_022420, HU754_022685), as in step 7 of module M00053.
2. dUDP <=> dUTP. Reaction R02331 (ndk), as in step 8 of module M00053.
3. dUTP => dUMP. dUTP + H2O <=> dUMP + Diphosphate (R02100, EC 3.6.1.23). Catalysed by dUTP diphosphatase: dut (HU754_000140).
4. dUMP => dTMP. dUMP + 5,10-Methylenetetrahydrofolate <=> Dihydrofolate + dTMP (R02101, EC 2.1.1.45). Catalysed by thymidylate synthase: HU754_028645.
5. dTMP => dTDP. ATP + dTMP <=> ADP + dTDP (R02094, EC 2.7.4.9). Catalysed by dTMP kinase: tmk (HU754_021925).
6. dTDP <=> dTTP. ATP + dTDP <=> ADP + dTTP (R02093, EC 2.7.4.6). Catalysed by nucleoside-diphosphate kinase: ndk.

Guanine ribonucleotide biosynthesis, IMP => GDP,GTP (module M00050, complete in this genome)
1. IMP => Xanthosine 5'-phosphate. IMP + NAD+ + H2O <=> Xanthosine 5'-phosphate + NADH + H+ (R01130, EC 1.1.1.205). Catalysed by IMP dehydrogenase: guaB (HU754_024240).
2. Xanthosine 5'-phosphate => GMP. ATP + Xanthosine 5'-phosphate + Ammonia <=> AMP + Diphosphate + GMP (R01230, EC 6.3.5.2). Catalysed by GMP synthase (glutamine-hydrolysing): guaA (HU754_024235). Alternatively: ATP + Xanthosine 5'-phosphate + L-Glutamine + H2O <=> AMP + Diphosphate + GMP + L-Glutamate (R01231, EC 6.3.5.2). Catalysed by GMP synthase (glutamine-hydrolysing): guaA.
3. GMP <=> GDP. ATP + GMP <=> ADP + GDP (R00332, EC 2.7.4.8). Catalysed by guanylate kinase: gmk (HU754_000185).
4. GDP <=> GTP. ATP + GDP <=> ADP + GTP (R00330, EC 2.7.4.6). Catalysed by nucleoside-diphosphate kinase: ndk.

Pyrimidine ribonucleotide biosynthesis, UMP => UDP/UTP,CDP/CTP (module M00052, complete in this genome)
1. UMP <=> UDP. ATP + UMP <=> ADP + UDP (R00158, EC 2.7.4.22). Catalysed by uridylate kinase: pyrH (HU754_007040).
2. UDP <=> UTP. ATP + UDP <=> ADP + UTP (R00156, EC 2.7.4.6). Catalysed by nucleoside-diphosphate kinase: ndk.
3. UTP => CTP. ATP + UTP + Ammonia <=> ADP + Orthophosphate + CTP (R00571, EC 6.3.4.2). Catalysed by CTP synthase: HU754_007120. Alternatively: ATP + UTP + L-Glutamine + H2O <=> ADP + Orthophosphate + CTP + L-Glutamate (R00573, EC 6.3.4.2). Catalysed by CTP synthase: HU754_007120.
4. CTP <=> CDP. ATP + CDP <=> ADP + CTP (R00570, EC 2.7.4.6). Catalysed by nucleoside-diphosphate kinase: ndk.

Adenine ribonucleotide degradation, AMP => Urate (module M00958, complete in this genome)
1. AMP => IMP. Reaction R00181. No gene is listed for this step.
2. IMP => Inosine. IMP + H2O <=> Inosine + Orthophosphate (R01126, EC 3.1.3.5, 3.1.3.-). Catalysed by 5'-nucleotidase: HU754_021265; 5'/3'-nucleotidase: surE (HU754_007170); GMP/IMP 5'-nucleotidase: yrfG (HU754_002460).
3. From the substrate of step 1: AMP => Adenosine. AMP + H2O <=> Adenosine + Orthophosphate (R00183, EC 3.1.3.5). Catalysed by 5'-nucleotidase: HU754_021265; 5'/3'-nucleotidase: surE.
4. Adenosine => Inosine. Adenosine + H2O <=> Inosine + Ammonia (R01560, EC 3.5.4.4). Catalysed by purine-nucleoside/S-methyl-5'-thioadenosine phosphorylase / adenosine deaminase: pgeF (HU754_025690).
5. Inosine <=> Hypoxanthine. Inosine + Orthophosphate <=> Hypoxanthine + alpha-D-Ribose 1-phosphate (R01863, EC 2.4.2.1). Catalysed by purine-nucleoside/S-methyl-5'-thioadenosine phosphorylase / adenosine deaminase: pgeF; purine/pyrimidine-nucleoside phosphorylase: HU754_021005.
6. Hypoxanthine => Xanthine. Hypoxanthine + NAD+ + H2O <=> Xanthine + NADH + H+ (R01768, EC 1.17.1.4). Catalysed by xanthine dehydrogenase YagR molybdenum-binding subunit: HU754_012220; xanthine dehydrogenase YagS FAD-binding subunit: HU754_012225; xanthine dehydrogenase small subunit: xdhA (HU754_010590); xanthine dehydrogenase large subunit: xdhB (HU754_010585); xanthine dehydrogenase YagT iron-sulfur-binding subunit: paoA (HU754_012230).
7. Xanthine => Urate. Xanthine + NAD+ + H2O <=> Urate + NADH + H+ (R02103, EC 1.17.1.4). Catalysed by xanthine dehydrogenase YagR molybdenum-binding subunit: HU754_012220; xanthine dehydrogenase YagS FAD-binding subunit: HU754_012225; xanthine dehydrogenase small subunit: xdhA; xanthine dehydrogenase large subunit: xdhB; xanthine dehydrogenase YagT iron-sulfur-binding subunit: paoA.

Adenine ribonucleotide biosynthesis, IMP => ADP,ATP (module M00049, complete in this genome)
1. IMP => N6-(1,2-Dicarboxyethyl)-AMP. GTP + IMP + L-Aspartate <=> GDP + Orthophosphate + N6-(1,2-Dicarboxyethyl)-AMP (R01135, EC 6.3.4.4). Catalysed by adenylosuccinate synthase: HU754_003775.
2. N6-(1,2-Dicarboxyethyl)-AMP => AMP. N6-(1,2-Dicarboxyethyl)-AMP <=> Fumarate + AMP (R01083, EC 4.3.2.2). Catalysed by adenylosuccinate lyase: purB (HU754_011515).
3. AMP <=> ADP. ATP + AMP <=> 2 ADP (R00127, EC 2.7.4.3). Catalysed by adenylate kinase: adk (HU754_006885).
4. ADP <=> ATP. ATP + NDP <=> ADP + Nucleoside triphosphate (R00331, EC 2.7.4.6). Catalysed by nucleoside-diphosphate kinase: ndk.

Guanine ribonucleotide degradation, GMP => Urate (module M00959, complete in this genome)
1. GMP => Guanosine. GMP + H2O <=> Guanosine + Orthophosphate (R01227, EC 3.1.3.5, 3.1.3.-). Catalysed by 5'-nucleotidase: HU754_021265; 5'/3'-nucleotidase: surE; GMP/IMP 5'-nucleotidase: yrfG.
2. Guanosine <=> Guanine. Guanosine + Orthophosphate <=> Guanine + alpha-D-Ribose 1-phosphate (R02147, EC 2.4.2.1). Catalysed by purine-nucleoside/S-methyl-5'-thioadenosine phosphorylase / adenosine deaminase: pgeF; purine/pyrimidine-nucleoside phosphorylase: HU754_021005.
3. Guanine => Xanthine. Guanine + H2O <=> Xanthine + Ammonia (R01676, EC 3.5.4.3). Catalysed by guanine deaminase: guaD (HU754_010575).
4. Xanthine => Urate. Reaction R02103 (HU754_012220, HU754_012225, xdhA, xdhB, paoA), as in step 7 of module M00958.

Further reactions
- AMP => Adenine. AMP + H2O <=> Adenine + D-Ribose 5-phosphate (R00182, EC 3.2.2.4). Catalysed by AMP nucleosidase: amn (HU754_026410); pyrimidine/purine-5'-nucleotide nucleosidase: ppnN (HU754_017980).
- Adenine <=> AMP. AMP + Diphosphate <=> Adenine + 5-Phospho-alpha-D-ribose 1-diphosphate (R00190, EC 2.4.2.7). Catalysed by adenine phosphoribosyltransferase: HU754_010655.
- Adenine => Hypoxanthine. Adenine + H2O <=> Hypoxanthine + Ammonia (R01244, EC 3.5.4.2). Catalysed by adenine deaminase: HU754_004795.
- Hypoxanthine => IMP. IMP + Diphosphate <=> Hypoxanthine + 5-Phospho-alpha-D-ribose 1-diphosphate (R01132, EC 2.4.2.8). Catalysed by hypoxanthine phosphoribosyltransferase: HU754_025050.
- dGTP => Deoxyguanosine. dGTP + H2O <=> Deoxyguanosine + Triphosphate (R01856, EC 3.1.5.1). Catalysed by dGTPase: HU754_021110.
- dGMP => Deoxyguanosine. dGMP + H2O <=> Deoxyguanosine + Orthophosphate (R01968, EC 3.1.3.5). Catalysed by 5'-nucleotidase: HU754_021265; 5'/3'-nucleotidase: surE.
- Guanine => GMP. GMP + Diphosphate <=> Guanine + 5-Phospho-alpha-D-ribose 1-diphosphate (R01229, EC 2.4.2.22, 2.4.2.8). Catalysed by hypoxanthine phosphoribosyltransferase: HU754_025050; xanthine phosphoribosyltransferase: HU754_000010.
- dGMP <=> dGDP. ATP + dGMP <=> ADP + dGDP (R02090, EC 2.7.4.8). Catalysed by guanylate kinase: gmk.
- CMP => Cytosine. CMP + H2O <=> Cytosine + D-Ribose 5-phosphate (R00510, EC 3.2.2.10). Catalysed by pyrimidine/purine-5'-nucleotide nucleosidase: ppnN.
- Cytosine => Uracil. Cytosine + H2O <=> Uracil + Ammonia (R00974, EC 3.5.4.1). Catalysed by cytosine/creatinine deaminase: codA (HU754_020165).
- Uracil => UMP. UMP + Diphosphate <=> Uracil + 5-Phospho-alpha-D-ribose 1-diphosphate (R00966, EC 2.4.2.9). Catalysed by uracil phosphoribosyltransferase: upp (HU754_025055); pyrimidine operon attenuation protein / uracil phosphoribosyltransferase: pyrR (HU754_028350).
- UMP => Uridine. UMP + H2O <=> Uridine + Orthophosphate (R00963, EC 3.1.3.5). Catalysed by 5'-nucleotidase: HU754_021265; 5'/3'-nucleotidase: surE.
- UMP => Uracil. UMP + H2O <=> Uracil + D-Ribose 5-phosphate (R12955, EC 3.2.2.10). Catalysed by pyrimidine/purine-5'-nucleotide nucleosidase: ppnN.
- Uridine <=> Uracil. Uridine + Orthophosphate <=> Uracil + alpha-D-Ribose 1-phosphate (R01876, EC 2.4.2.2). Catalysed by purine/pyrimidine-nucleoside phosphorylase: HU754_021005.
- CMP => Cytidine. CMP + H2O <=> Cytidine + Orthophosphate (R00511, EC 3.1.3.5). Catalysed by 5'-nucleotidase: HU754_021265; 5'/3'-nucleotidase: surE.
- CMP <=> CDP. ATP + CMP <=> ADP + CDP (R00512, EC 2.7.4.25). Catalysed by CMP/dCMP kinase: cmk (HU754_021535).
- Cytidine <=> Cytosine. Cytidine + Orthophosphate <=> Cytosine + alpha-D-Ribose 1-phosphate (R02296, EC 2.4.2.2). Catalysed by purine/pyrimidine-nucleoside phosphorylase: HU754_021005.
- dUMP => dUDP. ATP + dUMP <=> ADP + dUDP (R02098, EC 2.7.4.9). Catalysed by dTMP kinase: tmk.
- dUMP => Deoxyuridine. dUMP + H2O <=> Deoxyuridine + Orthophosphate (R02102, EC 3.1.3.5). Catalysed by 5'-nucleotidase: HU754_021265; 5'/3'-nucleotidase: surE.
- dCMP => Deoxycytidine. dCMP + H2O <=> Deoxycytidine + Orthophosphate (R01664, EC 3.1.3.5). Catalysed by 5'-nucleotidase: HU754_021265; 5'/3'-nucleotidase: surE.
- dCMP <=> dCDP. ATP + dCMP <=> ADP + dCDP (R01665, EC 2.7.4.25). Catalysed by CMP/dCMP kinase: cmk.
- dCTP => dUTP. dCTP + H2O <=> dUTP + Ammonia (R02325, EC 3.5.4.13). Catalysed by dCTP deaminase: dcd (HU754_007530).
- dTMP => Thymidine. dTMP + H2O <=> Thymidine + Orthophosphate (R01569, EC 3.1.3.5). Catalysed by 5'-nucleotidase: HU754_021265; 5'/3'-nucleotidase: surE.
- dTMP => Thymine. dTMP + H2O <=> Thymine + 2-Deoxy-D-ribose 1-phosphate (R12956, EC 3.2.2.10). Catalysed by pyrimidine/purine-5'-nucleotide nucleosidase: ppnN.
- Thymidine <=> Thymine. Thymidine + Orthophosphate <=> Thymine + 2-Deoxy-D-ribose 1-phosphate (R01570, EC 2.4.2.2). Catalysed by purine/pyrimidine-nucleoside phosphorylase: HU754_021005.
- dTTP => dTMP. dTTP + H2O <=> dTMP + Diphosphate (R11323, EC 3.6.1.9, 3.6.1.-). Catalysed by nucleoside triphosphate diphosphatase: mazG (HU754_022275); nucleoside triphosphate pyrophosphatase: HU754_005660.
- Adenosine <=> Adenine. Adenosine + Orthophosphate <=> Adenine + alpha-D-Ribose 1-phosphate (R01561, EC 2.4.2.1). Catalysed by purine-nucleoside/S-methyl-5'-thioadenosine phosphorylase / adenosine deaminase: pgeF; purine/pyrimidine-nucleoside phosphorylase: HU754_021005.
- Xanthine => Xanthosine 5'-phosphate. Xanthosine 5'-phosphate + Diphosphate <=> Xanthine + 5-Phospho-alpha-D-ribose 1-diphosphate (R02142, EC 2.4.2.22, 2.4.2.8). Catalysed by hypoxanthine phosphoribosyltransferase: HU754_025050; xanthine phosphoribosyltransferase: HU754_000010.
- Xanthosine 5'-phosphate => Xanthosine. Xanthosine 5'-phosphate + H2O <=> Xanthosine + Orthophosphate (R02719, EC 3.1.3.5). Catalysed by 5'-nucleotidase: HU754_021265; 5'/3'-nucleotidase: surE.
- Xanthosine <=> Xanthine. Xanthosine + Orthophosphate <=> Xanthine + alpha-D-Ribose 1-phosphate (R02297, EC 2.4.2.1). Catalysed by purine/pyrimidine-nucleoside phosphorylase: HU754_021005.
- ATP => AMP. ATP + H2O <=> AMP + Diphosphate (R00087, EC 3.6.1.9). Catalysed by nucleoside triphosphate diphosphatase: mazG.
- GTP => GMP. GTP + H2O <=> GMP + Diphosphate (R00426, EC 3.6.1.9). Catalysed by nucleoside triphosphate diphosphatase: mazG.
- UTP => UMP. UTP + H2O <=> UMP + Diphosphate (R00662, EC 3.6.1.9, 3.6.1.-). Catalysed by nucleoside triphosphate diphosphatase: mazG; nucleoside triphosphate pyrophosphatase: HU754_005660; UTP pyrophosphatase: HU754_028070.
- CTP => CMP. CTP + H2O <=> CMP + Diphosphate (R00515, EC 3.6.1.9, 3.6.1.-). Catalysed by nucleoside triphosphate diphosphatase: mazG; nucleoside triphosphate pyrophosphatase: HU754_005660.
- XTP => Xanthosine 5'-phosphate. XTP + H2O <=> Xanthosine 5'-phosphate + Diphosphate (R02720, EC 3.6.1.66). Catalysed by XTP/dITP diphosphohydrolase: rdgB (HU754_028415).
- dIDP <=> dITP. ATP + dIDP <=> ADP + dITP (R03530, EC 2.7.4.6). Catalysed by nucleoside-diphosphate kinase: ndk.
- dITP => 2'-Deoxyinosine 5'-phosphate. dITP + H2O <=> 2'-Deoxyinosine 5'-phosphate + Diphosphate (R03531, EC 3.6.1.66). Catalysed by XTP/dITP diphosphohydrolase: rdgB.
- 2'-Deoxyinosine 5'-phosphate => Deoxyinosine. 2'-Deoxyinosine 5'-phosphate + H2O <=> Deoxyinosine + Orthophosphate (R12958, EC 3.1.3.5). Catalysed by 5'-nucleotidase: HU754_021265; 5'/3'-nucleotidase: surE.
- IDP <=> ITP. ATP + IDP <=> ADP + ITP (R00722, EC 2.7.4.6). Catalysed by nucleoside-diphosphate kinase: ndk.
- dAMP <=> dADP. ATP + dAMP <=> ADP + dADP (R01547, EC 2.7.4.3). Catalysed by adenylate kinase: adk.
- dAMP => Deoxyadenosine. dAMP + H2O <=> Deoxyadenosine + Orthophosphate (R02088, EC 3.1.3.5). Catalysed by 5'-nucleotidase: HU754_021265; 5'/3'-nucleotidase: surE.

Modules complete in this genome
- Adenine ribonucleotide biosynthesis, IMP => ADP,ATP (M00049)
- Guanine ribonucleotide biosynthesis, IMP => GDP,GTP (M00050)
- Pyrimidine ribonucleotide biosynthesis, UMP => UDP/UTP,CDP/CTP (M00052)
- Deoxyribonucleotide biosynthesis, ADP/GDP/CDP/UDP => dATP/dGTP/dCTP/dUTP (M00053)
- Pyrimidine deoxyribonucleotide biosynthesis, UDP => dTTP (M00938)
- Guanine ribonucleotide degradation, GMP => Urate (M00959)
- Adenine ribonucleotide degradation, AMP => Urate (M00958)
